A KEGG organism pathway
Organism: Polaromonas sp. Pch-P (Prokaryotes > Bacteria > Betaproteobacteria > Polaromonas)
The steps and any description are KEGG's general ones. This genome's genes are matched to them by orthology.

[Reactions]
Geranylgeranyl diphosphate => Prephytoene diphosphate. 2 Geranylgeranyl diphosphate <=> Diphosphate + Prephytoene diphosphate (R02065, EC 2.5.1.32). Catalysed by 15-cis-phytoene synthase: hpnD (F7R28_10640).
Prephytoene diphosphate => 15-cis-Phytoene. Prephytoene diphosphate <=> Diphosphate + 15-cis-Phytoene (R04218, EC 2.5.1.32). Catalysed by 15-cis-phytoene synthase: hpnD.
Prephytoene diphosphate => 15-cis-Phytoene. Prephytoene diphosphate <=> all-trans-Phytoene + Diphosphate (R07270, EC 2.5.1.32). Catalysed by 15-cis-phytoene synthase: hpnD.

The pathway described above: Carotenoid biosynthesis - Polaromonas sp. Pch-P
KEGG pathway poo00906
Class: Metabolism > Metabolism of terpenoids and polyketides
